One subsystem of 1218108.3 (emmamglass/ProbioticsAndWomensHealth), a genome-scale metabolic model of Empedobacter brevis NBRC 14943 = ATCC 43319: 7 reactions and 9 genes.
The model file names no subsystems; reactions are grouped by the subsystem or pathway that their identifiers have in BiGG, VMH, KEGG or MetaCyc, so a group may be only a fragment of its pathway.
Identifiers like mtv:RVBD_0781 are KEGG genes, often of other species, which seem to stand in for this genome's matching genes.

- L-Dopa + O2 => 4-(L-Alanin-3-yl)-2-hydroxy-cis,cis-muconate 6-semialdehyde + H+ in the cytosol. 3,4-Dihydroxy-L-Phenylalanine:Oxygen 4,5-Oxidoreductase (Recyclizing) (EC 1.13.11.-, 1.13.11.29), encoded by mtv:RVBD_0781 or ebv:F0358_12540.
- 3,4-Dihydroxymandelaldehyde + NADH + H+ <=> 3,4-Dihydroxyphenylethyleneglycol + NAD in the cytosol. 3,4-Dihydroxyphenylglycolaldehyde Reductase (EC 1.1.1.1), encoded by bxe:Bxe_C1266 or paej:H70737_30070 or efd:EFD32_0104.
- 3-Fumarylpyruvate + H2O => Pyruvate + H+ + Fumarate in the cytosol. 3-Fumarylpyruvate Fumarylhydrolase (EC 3.7.1.-, 3.7.1.20, 3.7.1.5), encoded by mgot:MgSA37_01253.
- Homogentisate + O2 => 4-Maleylacetoacetate + H+ in the cytosol. Homogentisate 1,2-dioxygenase (EC 1.13.11.5), encoded by ebv:F0358_13610.
- 4-Maleylacetoacetate <=> Fumarylacetoacetate in the cytosol. Maleylacetoacetate Isomerase (EC 5.2.1.2), no gene assigned.
- Fumarylacetoacetate + H2O => Acetoacetate + H+ + Fumarate in the cytosol. 4-Fumarylacetoacetate fumarylhydrola (EC 3.7.1.2), encoded by ebv:F0358_13885.
- H2O + L-Tyrosine => Phenol + NH3 + Pyruvate in the cytosol. L-Tyrosine Phenol-Lyase (Deaminating; Pyruvate-Forming) (EC 4.1.99.2), encoded by ebv:F0358_05840.

Subsystem: Tyrosine metabolism